Lactobacillus brevis strain JK09-- (Tjmoutinho/Lactobacillus): Thiamine metabolism
Organism: Levilactobacillus brevis
7 reactions and 8 genes.
The model file names no subsystems; reactions are grouped by the subsystem or pathway that their identifiers have in BiGG, VMH, KEGG or MetaCyc, so a group may be only a fragment of its pathway.

- ATP + Thiamin <-> AMP + TPP + H+ in the cytosol. ATP:thiamine diphosphotransferase (EC 2.7.6.2), encoded by 1580_._132_._peg_._2174.
- ATP + H+ + Thiamine phosphate <-> ADP + TPP in the cytosol. ATP:thiamin-phosphate phosphotransferase (EC 2.7.4.16), encoded by 1580_._132_._peg_._68.
- H2O + Thiamin -> H+ + Toxopyrimidine + 4-Methyl-5--2-hydroxyethyl-thiazole in the cytosol. Thiamin hydrolase (EC 3.5.99.2), encoded by 1580_._132_._peg_._1595 or 1580_._132_._peg_._2362.
- ATP + Toxopyrimidine <-> ADP + H+ + 4-Amino-5-phosphomethyl-2-methylpyrimidine in the cytosol. ATP:4-amino-5-hydroxymethyl-2-methylpyrimidine 5-phosphotransferase (EC 2.7.1.49), encoded by 1580_._132_._peg_._1294 or 1580_._132_._peg_._1474.
- ATP + H+ + 4-Amino-5-phosphomethyl-2-methylpyrimidine <-> ADP + 4-Amino-2-methyl-5-diphosphomethylpyrimidine in the cytosol. ATP:4-amino-2-methyl-5-phosphomethylpyrimidine phosphotransferase (EC 2.7.4.7), encoded by 1580_._132_._peg_._1294 or 1580_._132_._peg_._1474.
- 4-Methyl-5--2-phosphoethyl-thiazole + 4-Amino-2-methyl-5-diphosphomethylpyrimidine <-> PPi + Thiamine phosphate in the cytosol. 2-methyl-4-amino-5-hydroxymethylpyrimidine-diphosphate:4-methyl-5-(2-phosphoethyl)-thiazole 2-methyl-4-aminopyridine-5-methenyltransferase (EC 2.5.1.3), encoded by 1580_._132_._peg_._1475.
- ATP + 4-Methyl-5--2-hydroxyethyl-thiazole <-> ADP + H+ + 4-Methyl-5--2-phosphoethyl-thiazole in the cytosol. ATP:4-methyl-5-(2-hydroxyethyl)-thiazole 2-phosphotransferase (EC 2.7.1.50), encoded by 1580_._132_._peg_._1473.

Genes: 1580_._132_._peg_._1475, 1580_._132_._peg_._1294, 1580_._132_._peg_._1474, 1580_._132_._peg_._2174, 1580_._132_._peg_._1595, 1580_._132_._peg_._2362, 1580_._132_._peg_._1473, 1580_._132_._peg_._68